Faecalibacterium prausnitzii A2 165 (maitevs/proyecto_redes): Membrane Lipid Metabolism
Organism: Faecalibacterium prausnitzii
12 reactions and 4 genes.
The model file names no subsystems; reactions are grouped by the subsystem or pathway that their identifiers have in BiGG, VMH, KEGG or MetaCyc, so a group may be only a fragment of its pathway.

1. Acetyl Coenzyme A C-Acetyltransferase (ACACT1r), EC 2.3.1.9
   2 Acetyl-CoA <-> Acetoacetyl-CoA + Coenzyme A  (cytosol)
   Genes: g.1372.peg.816 or g.1372.peg.816

2. 3-hydroxyacyl-CoA dehydrogenase (acetoacetyl-CoA) (HACD1), EC 1.1.1.35
   Acetoacetyl-CoA + Proton + Nicotinamide adenine dinucleotide - reduced <-> (S)-3-hydroxybutanoyl-CoA(4-) + Nicotinamide adenine dinucleotide  (cytosol)

3. 3-hydroxyacyl-CoA dehydratase (3-hydroxybutanoyl-CoA) (ECOAH1), EC 4.2.1.150, 4.2.1.17, 4.2.1.55
   (S)-3-hydroxybutanoyl-CoA(4-) <-> Crotonoyl-CoA(4-) + Water  (cytosol)

4. Acetyl-CoA C-acyltransferase (butanoyl-CoA) (r) (ACACT2r), EC 2.3.1.16, 2.3.1.9
   Acetyl-CoA + Butanoyl-CoA <-> 3-oxy-hexanoyl CoA (n-C6:0 CoA) + Coenzyme A  (cytosol)
   Genes: g.1372.peg.816 or g.1372.peg.816

5. Acetyl-CoA C-acyltransferase (hexanoyl-CoA) (r) (ACACT3r), EC 2.3.1.9
   Acetyl-CoA + Hexanoyl-CoA (n-C6:0CoA) <-> 3-Oxy-Octanoyl-CoA (n-C8:0 CoA) + Coenzyme A  (cytosol)
   Genes: g.1372.peg.816

6. Acetyl-CoA C-acyltransferase (octanoyl-CoA) (r) (ACACT4r), EC 2.3.1.16, 2.3.1.9
   Acetyl-CoA + Octanoyl-CoA (n-C8:0CoA) <-> 3-oxodecanoyl-CoA (n-C10:0 CoA) + Coenzyme A  (cytosol)
   Genes: g.1372.peg.816

7. Acetyl-CoA C-acyltransferase (decanoyl-CoA) (r) (ACACT5r), EC 2.3.1.9
   Acetyl-CoA + Decanoyl-CoA (n-C10:0CoA) <-> 3-oxododecanoyl-CoA + Coenzyme A  (cytosol)
   Genes: g.1372.peg.816

8. Acetyl-CoA C-acyltransferase (dodecanoyl-CoA) (r) (ACACT6r), EC 2.3.1.16, 2.3.1.9
   Acetyl-CoA + Dodecanoyl-CoA (n-C12:0CoA) <-> 3-oxotetradecanoyl-CoA + Coenzyme A  (cytosol)
   Genes: g.1372.peg.816

9. Acetyl-CoA C-acyltransferase (tetradecanoyl-CoA) (r) (ACACT7r), EC 2.3.1.155, 2.3.1.16, 2.3.1.9
   Acetyl-CoA + Tetradecanoyl-CoA (n-C14:0CoA) <-> 3-oxopalmitoyl-CoA(4-) + Coenzyme A  (cytosol)
   Genes: g.1372.peg.816

10. Acetyl Coenzyme A Acp Transacylase (ACOATA), EC 2.3.1.-, 2.3.1.179, 2.3.1.180
   Acetyl-CoA + Acyl carrier protein <-> Acetyl-ACP + Coenzyme A  (cytosol)
   Genes: g.1372.peg.1447 and g.1372.peg.1207

11. Beta-ketoacyl-ACP synthase (KAS14), EC 2.3.1.-, 2.3.1.179, 2.3.1.180
   Acetyl-ACP + Proton + Malonyl-[acyl-carrier protein] -> Acyl carrier protein + Acetoacetyl-ACP + Carbon dioxide  (cytosol)
   Genes: g.1372.peg.1207 and g.1372.peg.1447

12. Malonyl Coenzyme A-Acp Transacylase (MCOATA), EC 2.3.1.-, 2.3.1.0, 2.3.1.39
   Acyl carrier protein + Malonyl-CoA <-> Coenzyme A + Malonyl-[acyl-carrier protein]  (cytosol)
   Genes: g.1372.peg.1513